Path2Models BMID000000141286: Carbon fixation pathways in prokaryotes
Organism: Methanococcus maripaludis (strain S2 / LL)
16 reactions and 49 genes.
The model assigns no subsystems; reactions are grouped by the KEGG pathway of their KEGG reaction, so a group may be only a fragment of its pathway. Arrows are two-way because the pipeline did not curate directions.

- ADP + phosphate + succinyl-CoA(5-) <=> CoA + succinate(2-) + ATP in the intracellular. Succinate:CoA ligase (ADP-forming) (EC 6.2.1.4, 6.2.1.5), encoded by sucD [MMP0955] or sucC [MMP1105]. KEGG R00405.
- H(+) + succinate(2-) + FAD <=> H(+) + FADH2 + fumarate(2-) in the intracellular. Succinate:(acceptor) oxidoreductase (EC 1.3.5.1, 1.3.99.1), encoded by tfrB [MMP1067] or tfrA [MMP1277]. KEGG R00408.
- H2O + fumarate(2-) <=> (S)-malate in the intracellular. (S)-malate hydro-lyase (fumarate-forming) (EC 4.2.1.2), encoded by MMP_RS00750 [MMP0130] or MMP_RS07955 [MMP1548] or MetaCyc_GJ77_151_MONOMER or MetaCyc_GJ77_1588_MONOMER. KEGG R01082.
- H(+) + NADH(2-) + oxaloacetate <=> NAD(+) + (S)-malate in the intracellular. (S)-malate:NAD+ oxidoreductase (EC 1.1.1.299, 1.1.1.37, 1.1.1.38), encoded by MMP_RS03390 [MMP0645] or MetaCyc_GJ77_673_MONOMER. KEGG R00342.
- succinyl-CoA(5-) + (S)-malate <=> (S)-malyl-CoA + succinate(2-) in the intracellular. succinyl-CoA:malate CoA-transferase (EC 2.8.3.-), encoded by sucD [MMP0955] or sucC [MMP1105]. KEGG R00406.
- CoA + acetoacetyl-CoA(4-) <=> 2 acetyl-CoA(4-) in the intracellular. Acetyl-CoA:acetyl-CoA C-acetyltransferase (EC 2.3.1.16, 2.3.1.9), encoded by MMP_RS06240 [MMP1212]. KEGG R00238.
- H(+) + CO(2) + reduced ferredoxin + acetyl-CoA(4-) <=> CoA + oxidized ferredoxin + pyruvate in the intracellular. pyruvate:ferredoxin 2-oxidoreductase (CoA-acetylating) (EC 1.2.7.-, 1.2.7.1), encoded by porB [MMP1504] or porA [MMP1505] or porD [MMP1506] or MMP_RS07745 [MMP1507] or MMP_RS06875 [MMP1332] or MetaCyc_GJ77_1543_MONOMER or MetaCyc_GJ77_1544_MONOMER or MetaCyc_GJ77_1545_MONOMER or MetaCyc_GJ77_1546_MONOMER. KEGG R01196.
- 2 H(+) + CO(2) + 2 reduced ferredoxin + succinyl-CoA(5-) <=> CoA + 2 oxidized ferredoxin + 2-oxoglutarate in the intracellular. 2-oxoglutarate:ferredoxin oxidoreductase (decarboxylating) (EC 1.2.7.3), encoded by MMP_RS00045 [MMP0003] or MMP_RS01635 [MMP0305] or MMP_RS01640 [MMP0306] or MMP_RS06775 [MMP1315] or MMP_RS06780 [MMP1316] or MMP_RS08695 [MMP1687] or MMP_RS06875 [MMP1332]. KEGG R01197.
- CO(2) + reduced ferredoxin <=> oxidized ferredoxin + H2O + carbon monoxide(1+) in the intracellular. carbon-monoxide,water:ferredoxin oxidoreductase (EC 1.2.7.4), encoded by MMP_RS07720 [MMP1502] or MMP_RS07725 [MMP1503] or cdhB [MMP0984] or cdhA [MMP0985]. KEGG R07157.
- (6S)-5,6,7,8-tetrahydrofolate + acetyl-CoA(4-) <=> 5-methyltetrahydrofolate(2-) + CoA + carbon monoxide(1+) in the intracellular. Tetrahydrofolate + Acetyl-CoA <=> 5-Methyltetrahydrofolate + CoA + CO (EC 2.3.1.169), encoded by acsC [MMP0980] or cdhD [MMP0981]. KEGG R10243.
- pyruvate + ATP + bicarbonate <=> H(+) + oxaloacetate + ADP + phosphate in the intracellular. Pyruvate:carbon-dioxide ligase (ADP-forming) (EC 6.4.1.1), encoded by oadA [MMP0340] or MMP_RS01825 [MMP0341] or MetaCyc_GJ77_365_MONOMER. KEGG R00344.
- H2O + pyruvate + ATP <=> 2 H(+) + AMP + phosphoenolpyruvate + phosphate in the intracellular. ATP:pyruvate,water phosphotransferase (EC 2.7.9.2), encoded by ppsA [MMP1094] or pyk [MMP1605] or MetaCyc_GJ77_1125_MONOMER. KEGG R00199.
- diphosphate(3-) + AMP + acetyl-CoA(4-) <=> CoA + acetate + ATP in the intracellular. Acetate:CoA ligase (AMP-forming) (EC 6.2.1.1), encoded by acs [MMP0148] or MMP_RS06550 [MMP1274] or MMP_RS01370 [MMP0253] or MetaCyc_GJ77_169_MONOMER or MetaCyc_GJ77_1305_MONOMER. KEGG R00235.
- ATP + formate + (6S)-5,6,7,8-tetrahydrofolate <=> 10-formyltetrahydrofolate(2-) + ADP + phosphate in the intracellular. Formate:tetrahydrofolate ligase (ADP-forming) (EC 3.5.4.9, 6.3.4.3), encoded by purT [MMP0123]. KEGG R00943.
- formate + NADP(+) <=> CO(2) + NADPH in the intracellular. formate:NADP+ oxidoreductase (EC 1.2.1.2, 1.2.1.43), encoded by MMP_RS00795 [MMP0138] or MMP_RS00800 [MMP0139] or MMP_RS06680 [MMP1297] or MMP_RS06685 [MMP1298]. KEGG R00134.
- H2O + cis-aconitate(3-) <=> citrate in the intracellular. citrate hydro-lyase (cis-aconitate-forming) (EC 4.2.1.3, 4.2.1.4), encoded by MetaCyc_GJ77_1518_MONOMER. KEGG R01325.

Genes: porB, porA, porD, MMP_RS07745, MMP_RS06875, MetaCyc_GJ77_1543_MONOMER, MetaCyc_GJ77_1544_MONOMER, MetaCyc_GJ77_1545_MONOMER, MetaCyc_GJ77_1546_MONOMER, acs, MMP_RS06550, MMP_RS01370, MetaCyc_GJ77_169_MONOMER, MetaCyc_GJ77_1305_MONOMER, MMP_RS00045, MMP_RS01635, MMP_RS01640, MMP_RS06775, MMP_RS06780, MMP_RS08695, sucD, sucC, MMP_RS00750, MMP_RS07955, MetaCyc_GJ77_151_MONOMER, MetaCyc_GJ77_1588_MONOMER, MMP_RS03390, MetaCyc_GJ77_673_MONOMER, oadA, MMP_RS01825, MetaCyc_GJ77_365_MONOMER, MMP_RS06240, ppsA, pyk, MetaCyc_GJ77_1125_MONOMER, tfrB, tfrA, MMP_RS07720, MMP_RS07725, cdhB, cdhA, purT, MMP_RS00795, MMP_RS00800, MMP_RS06680, MMP_RS06685, acsC, cdhD, MetaCyc_GJ77_1518_MONOMER